One subsystem of Path2Models BMID000000141285, a genome-scale metabolic model of Escherichia coli O9:H4 (strain HS): 4 reactions and 6 genes.
The model assigns no subsystems; reactions are grouped by the KEGG pathway of their KEGG reaction, so a group may be only a fragment of its pathway. Arrows are two-way because the pipeline did not curate directions.

1. trans-3-Chloro-2-propene-1-ol:NAD+ oxidoreductase, EC 1.1.1.1
   H(+) + NADH(2-) + trans-3-Chloroallyl aldehyde <=> 3-chloroprop-2-en-1-ol + NAD(+)  (intracellular)
   Genes: EcHS_A0421 or EcHS_A1350 or EcHS_A1563 or EcHS_A3794

2. cis-3-chloro-2-propene-1-ol:NAD+ oxidoreductase, EC 1.1.1.1
   H(+) + NADH(2-) + cis-3-Chloroallyl aldehyde <=> cis-3-chloroprop-2-en-1-ol + NAD(+)  (intracellular)
   Genes: EcHS_A0421 or EcHS_A1350 or EcHS_A1563 or EcHS_A3794

3. toluene dioxygenase, EC 1.14.12.11
   4 H(+) + 3 Cl(-) + glyoxylate + NAD(+) <=> H(+) + NADH(2-) + trichloroethene + H2O + dioxygen  (intracellular)
   Genes: EcHS_A2692 or EcHS_A2694

4. toluene dioxygenase, EC 1.14.12.11
   5 H(+) + 2 formate + 3 Cl(-) + NAD(+) <=> H(+) + NADH(2-) + trichloroethene + 2 H2O + dioxygen  (intracellular)
   Genes: EcHS_A2692 or EcHS_A2694

Subsystem: Chloroalkane and chloroalkene degradation